Exchange and demand reactions in an organism or community that the file does not name
Subsystem of Nmeningitidis (ParkinsonLab/Architect), a genome-scale metabolic model of an organism or community that the file does not name. It holds 24 reactions.

Boundary reactions, cytosol, both ways: mql8_c; murein5px4p_p; H2O; Water; Oxygen; O2; CO2; Carbon dioxide; Ammonia; NH3; Diphosphate; Diphosphoric acid; Pyrophosphate; Pyrophosphoric acid; PPi; Orthophosphate; Phosphate; Phosphoric acid; Orthophosphoric acid; H+; Hydron; Sulfate; Sulfuric acid; Ca2+; Cl-; Chloride; Chloride ion; Cobalt ion; Cobalt(2+); Co2+; Co(II); Copper; Fe2+; Fe(II); Ferrous ion; Iron(2+); Fe3+; Fe(III); Ferric ion; Iron(3+); K+; Magnesium cation; Mg2+; Magnesium(2+); Magnesium ion; Manganese; Molybdate; Na+; Nickel(2+); Ni2+; Ni(II); Zn2+.

Boundary reactions, cytosol, enters the system: D-Glucose; Grape sugar; Dextrose; Glucose; D-Glucopyranose.